Cardiolipin Biosynthesis CL(a-13:0/i-24:0/i-22:0/i-15:0) (SMP0049096, PW050004)

Organism: Homo sapiens
Category: Disease

Reactions and transport
1. NADH + Dihydroxyacetone phosphate + Hydrogen Ion => NAD + Glycerol 3-phosphate; catalysed by Glycerol-3-phosphate dehydrogenase [NAD(+)], cytoplasmic (GPD1)
2. Anteisotridecanoyl-CoA + Glycerol 3-phosphate => Coenzyme A + LPA(a-13:0/0:0); catalysed by Glycerol-3-phosphate acyltransferase 1, mitochondrial (GPAM)
3. Isotetracosanoyl-CoA + LPA(a-13:0/0:0) => Coenzyme A + PA(a-13:0/i-24:0); catalysed by 1-acyl-sn-glycerol-3-phosphate acyltransferase epsilon (AGPAT5)
4. PA(a-13:0/i-24:0) + Cytidine triphosphate => CDP-DG(a-13:0/i-24:0) + Pyrophosphate; catalysed by Phosphatidate cytidylyltransferase 2 (CDS2); EC 2.7.7.41
5. CDP-DG(a-13:0/i-24:0) + Glycerol 3-phosphate => Cytidine monophosphate + PGP(a-13:0/i-24:0); catalysed by CDP-diacylglycerol--glycerol-3-phosphate 3-phosphatidyltransferase, mitochondrial (PGS1); EC 2.7.8.5
6. Water + PGP(a-13:0/i-24:0) => PG(a-13:0/i-24:0) + Phosphate; catalysed by Phosphatidylglycerophosphatase and protein-tyrosine phosphatase 1 (PTPMT1)
7. CDP-DG(i-22:0/i-15:0) + PG(a-13:0/i-24:0) => Cytidine monophosphate + CL(a-13:0/i-24:0/i-22:0/i-15:0); catalysed by Cardiolipin synthase (CRLS1)

Linked pathways
Glycolysis via Dihydroxyacetone phosphate

Proteins
Phosphatidate cytidylyltransferase 2 (CDS2, O95674); Cardiolipin synthase (CRLS1, Q9UJA2); CDP-diacylglycerol--glycerol-3-phosphate 3-phosphatidyltransferase, mitochondrial (PGS1, Q32NB8); Glycerol-3-phosphate acyltransferase 1, mitochondrial (GPAM, Q9HCL2); Glycerol-3-phosphate dehydrogenase [NAD(+)], cytoplasmic (GPD1, P21695); Phosphatidylglycerophosphatase and protein-tyrosine phosphatase 1 (PTPMT1, Q8WUK0); 1-acyl-sn-glycerol-3-phosphate acyltransferase epsilon (AGPAT5, Q9NUQ2)

Metabolites
Anteisotridecanoyl-CoA; CDP-DG(a-13:0/i-24:0); CDP-DG(i-22:0/i-15:0); CL(a-13:0/i-24:0/i-22:0/i-15:0); Coenzyme A; Cytidine monophosphate; Cytidine triphosphate; Dihydroxyacetone phosphate; Glycerol 3-phosphate; Hydrogen Ion; Isotetracosanoyl-CoA; LPA(a-13:0/0:0); NAD; NADH; PA(a-13:0/i-24:0); PG(a-13:0/i-24:0); PGP(a-13:0/i-24:0); Phosphate; Pyrophosphate; Water

Summary
Cardiolipin (CL) is an important component of the inner mitochondrial membrane where it constitutes about 20% of the total lipid composition. It is essential for the optimal function of numerous enzymes that are involved in mitochondrial energy metabolism. (Wikipedia) Cardiolipin biosynthesis occurs mainly in the mitochondria, but there also exists an alternative synthesis route for CDP-diacylglycerol that takes place in the endoplasmic reticulum. This second route may supplement this pathway. All membrane-localized enzymes are coloured dark green in the image. First, dihydroxyacetone phosphate (or glycerone phosphate) from glycolysis is used by the cytosolic enzyme glycerol-3-phosphate dehydrogenase [NAD(+)] to synthesize sn-glycerol 3-phosphate. Second, the mitochondrial outer membrane enzyme glycerol-3-phosphate acyltransferase esterifies an acyl-group to the sn-1 position of sn-glycerol 3-phosphate to form 1-acyl-sn-glycerol 3-phosphate (lysophosphatidic acid or LPA). Third, the enzyme 1-acyl-sn-glycerol-3-phosphate acyltransferase converts LPA into phosphatidic acid (PA or 1,2-diacyl-sn-glycerol 3-phosphate) by esterifying an acyl-group to the sn-2 position of the glycerol backbone. PA is then transferred to the inner mitochondrial membrane to continue cardiolipin synthesis. Fourth, magnesium-dependent phosphatidate cytidylyltransferase catalyzes the conversion of PA into CDP-diacylglycerol. Fifth, CDP-diacylglycerol--glycerol-3-phosphate 3-phosphatidyltransferase synthesizes phosphatidylglycerophosphate (PGP). Sixth, phosphatidylglycerophosphatase and protein-tyrosine phosphatase dephosphorylates PGP to form phosphatidylglycerol (PG). Last, cardiolipin synthase catalyzes the synthesis of cardiolipin by transferring a phosphatidyl group from a second CDP-diacylglycerol to PG. It requires a divalent metal cation cofactor. Newly synthesized cardiolipins undergo remodeling, a process carried out by the enzyme tafazzin. A mutated tafazzin gene disrupts this post-synthetic remodeling and causes Barth syndrome (BTHS), an X-linked human disease (PMID: 16973164). BTHS patients seem to lack acyl specificity and consequently, many potential cardiolipin species can exist (PMID: 16226238).

References
PMID 16678169, PMID 21173190, PMID 22409430, PMID 18238778, PMID 16460752, PMID 24549054, PMID 7772607, PMID 14702039, PMID 17974005